A KEGG organism pathway
Organism: Lactobacillus amylovorus GRL 1112 (Prokaryotes > Bacteria > Bacilli > Lactobacillus)
Projected from a reference pathway through KEGG orthologs, so not all of it need apply to this organism.

## Reaction sequence 1
1) D-Glucose 1-phosphate <=> dTDP-glucose. dTTP + D-Glucose 1-phosphate <=> Diphosphate + dTDP-glucose (R02328, EC 2.7.7.24). Catalysed by glucose-1-phosphate thymidylyltransferase: LA2_09610.
2) dTDP-glucose <=> dTDP-4-oxo-6-deoxy-D-glucose. dTDP-glucose <=> dTDP-4-oxo-6-deoxy-D-glucose + H2O (R06513, EC 4.2.1.46). Catalysed by dTDP-glucose 4,6-dehydratase: LA2_09615.
3) dTDP-4-oxo-6-deoxy-D-glucose <=> dTDP-4-dehydro-beta-L-rhamnose (R06514, EC 5.1.3.13). Catalysed by dTDP-4-dehydrorhamnose 3,5-epimerase: LA2_09605.
4) dTDP-4-dehydro-beta-L-rhamnose <=> dTDP-L-rhamnose. dTDP-L-rhamnose + NADP+ <=> dTDP-4-dehydro-beta-L-rhamnose + NADPH + H+ (R02777, EC 1.1.1.133). Catalysed by dTDP-4-dehydrorhamnose reductase: LA2_09600.

## Reaction sequence 2
1) Dimethylallyl diphosphate + Isopentenyl diphosphate <=> Geranyl diphosphate. Dimethylallyl diphosphate + Isopentenyl diphosphate <=> Diphosphate + Geranyl diphosphate (R01658, EC 2.5.1.1). Catalysed by geranylgeranyl diphosphate synthase, type II: LA2_07475.
2) Geranyl diphosphate + Isopentenyl diphosphate <=> trans,trans-Farnesyl diphosphate. Geranyl diphosphate + Isopentenyl diphosphate <=> Diphosphate + trans,trans-Farnesyl diphosphate (R02003, EC 2.5.1.10). Catalysed by geranylgeranyl diphosphate synthase, type II: LA2_07475.
3) trans,trans-Farnesyl diphosphate + Isopentenyl diphosphate <=> Geranylgeranyl diphosphate. trans,trans-Farnesyl diphosphate + Isopentenyl diphosphate <=> Diphosphate + Geranylgeranyl diphosphate (R02061, EC 2.5.1.29). Catalysed by geranylgeranyl diphosphate synthase, type II: LA2_07475.

## Reaction sequence 3 (genes listed for only part of it)
1) L-Aspartate <=> 4-Phospho-L-aspartate. ATP + L-Aspartate <=> ADP + 4-Phospho-L-aspartate (R00480, EC 2.7.2.4). Catalysed by aspartate kinase: LA2_04465.
2) 4-Phospho-L-aspartate <=> L-Aspartate 4-semialdehyde. L-Aspartate 4-semialdehyde + Orthophosphate + NADP+ <=> 4-Phospho-L-aspartate + NADPH + H+ (R02291, EC 1.2.1.11). Catalysed by aspartate-semialdehyde dehydrogenase: LA2_04500.
3) L-Aspartate 4-semialdehyde <=> (2S,4S)-4-Hydroxy-2,3,4,5-tetrahydrodipicolinate. L-Aspartate 4-semialdehyde + Pyruvate <=> (2S,4S)-4-Hydroxy-2,3,4,5-tetrahydrodipicolinate + H2O (R10147, EC 4.3.3.7). Catalysed by 4-hydroxy-tetrahydrodipicolinate synthase: LA2_04485.
4) (2S,4S)-4-Hydroxy-2,3,4,5-tetrahydrodipicolinate <=> 2,3,4,5-Tetrahydrodipicolinate. 2,3,4,5-Tetrahydrodipicolinate + NAD+ + H2O <=> (2S,4S)-4-Hydroxy-2,3,4,5-tetrahydrodipicolinate + NADH + H+ (R04198, EC 1.17.1.8). Catalysed by 4-hydroxy-tetrahydrodipicolinate reductase: LA2_04490. Alternatively: 2,3,4,5-Tetrahydrodipicolinate + NADP+ + H2O <=> (2S,4S)-4-Hydroxy-2,3,4,5-tetrahydrodipicolinate + NADPH + H+ (R04199, EC 1.17.1.8). Catalysed by 4-hydroxy-tetrahydrodipicolinate reductase: LA2_04490.
5) 2,3,4,5-Tetrahydrodipicolinate <=> LL-2,6-Diaminoheptanedioate. Reaction R07613. No gene is listed for this step.
6) LL-2,6-Diaminoheptanedioate <=> meso-2,6-Diaminoheptanedioate (R02735, EC 5.1.1.7). Catalysed by diaminopimelate epimerase: dapF (LA2_04460).
7) meso-2,6-Diaminoheptanedioate <=> L-Lysine. meso-2,6-Diaminoheptanedioate <=> L-Lysine + CO2 (R00451, EC 4.1.1.20). Catalysed by diaminopimelate decarboxylase: LA2_04470.

## Reaction sequence 4 (genes listed for only part of it)
1) Acetyl-CoA <=> Acetoacetyl-CoA. 2 Acetyl-CoA <=> CoA + Acetoacetyl-CoA (R00238, EC 2.3.1.9). Catalysed by acetyl-CoA C-acetyltransferase: LA2_03240.
2) Acetoacetyl-CoA + Acetyl-CoA <=> (S)-3-Hydroxy-3-methylglutaryl-CoA. (S)-3-Hydroxy-3-methylglutaryl-CoA + CoA <=> Acetyl-CoA + H2O + Acetoacetyl-CoA (R01978, EC 2.3.3.10). Catalysed by hydroxymethylglutaryl-CoA synthase: LA2_03250.
3) (S)-3-Hydroxy-3-methylglutaryl-CoA <=> (R)-Mevalonate. Reaction R02082. No gene is listed for this step.
4) (R)-Mevalonate <=> (R)-5-Phosphomevalonate. ATP + (R)-Mevalonate <=> ADP + (R)-5-Phosphomevalonate (R02245, EC 2.7.1.36). Catalysed by mevalonate kinase: LA2_06575.
5) (R)-5-Phosphomevalonate <=> (R)-5-Diphosphomevalonate. ATP + (R)-5-Phosphomevalonate <=> ADP + (R)-5-Diphosphomevalonate (R03245, EC 2.7.4.2). Catalysed by phosphomevalonate kinase: LA2_06585.
6) (R)-5-Diphosphomevalonate <=> Isopentenyl diphosphate. ATP + (R)-5-Diphosphomevalonate <=> ADP + Orthophosphate + Isopentenyl diphosphate + CO2 (R01121, EC 4.1.1.33). Catalysed by diphosphomevalonate decarboxylase: LA2_06580.
7) Isopentenyl diphosphate <=> Dimethylallyl diphosphate (R01123, EC 5.3.3.2). Catalysed by isopentenyl-diphosphate Delta-isomerase: LA2_06590.

## Reaction sequence 5 (genes listed for only part of it)
1) L-Aspartate <=> 4-Phospho-L-aspartate. Reaction R00480 (LA2_04465), as in step 1 of reaction sequence 3.
2) 4-Phospho-L-aspartate <=> L-Aspartate 4-semialdehyde. Reaction R02291 (LA2_04500), as in step 2 of reaction sequence 3.
3) L-Aspartate 4-semialdehyde <=> L-Homoserine. Reaction R01773 or R01775. No gene is listed for this step.
4) L-Homoserine <=> O-Phospho-L-homoserine. ATP + L-Homoserine <=> ADP + O-Phospho-L-homoserine (R01771, EC 2.7.1.39). Catalysed by homoserine kinase: LA2_06805.
5) O-Phospho-L-homoserine <=> L-Threonine. O-Phospho-L-homoserine + H2O <=> L-Threonine + Orthophosphate (R01466, EC 4.2.3.1). Catalysed by threonine synthase: LA2_06820.

## Reaction sequence 6 (genes listed for only part of it)
1) D-Glucose 1-phosphate <=> ADP-glucose. ATP + D-Glucose 1-phosphate <=> Diphosphate + ADP-glucose (R00948, EC 2.7.7.27). Catalysed by glucose-1-phosphate adenylyltransferase: glgC (LA2_03510), LA2_03515.
2) ADP-glucose <=> Amylose. ADP-glucose + Amylose <=> ADP + Amylose (R02421, EC 2.4.1.21). Catalysed by starch synthase: glgA (LA2_03520).
3) Amylose <=> Starch (R02110, EC 2.4.1.18). Catalysed by 1,4-alpha-glucan branching enzyme: LA2_03505.
4) Starch <=> Maltodextrin. Reaction R11261. No gene is listed for this step.
5) Maltodextrin <=> 1-alpha-D-[(1->4)-alpha-D-Glucosyl](n-1)-alpha-D-glucopyranoside. Reaction R01824. No gene is listed for this step.
6) 1-alpha-D-[(1->4)-alpha-D-Glucosyl](n-1)-alpha-D-glucopyranoside <=> alpha,alpha-Trehalose. Reaction R11256. No gene is listed for this step.

## Reaction sequence 7 (genes listed for only part of it)
1) Ammonia <=> L-Glutamine. ATP + L-Glutamate + Ammonia <=> ADP + Orthophosphate + L-Glutamine (R00253, EC 6.3.1.2). Catalysed by glutamine synthetase: LA2_08415.
2) L-Glutamine <=> Carbamoyl phosphate. 2 ATP + L-Glutamine + HCO3- + H2O <=> 2 ADP + Orthophosphate + L-Glutamate + Carbamoyl phosphate (R00575, EC 6.3.5.5). Catalysed by carbamoyl-phosphate synthase large subunit: carB (LA2_06470), carB (LA2_07960); carbamoyl-phosphate synthase small subunit: LA2_06475, LA2_07965.
3) Carbamoyl phosphate <=> L-Citrulline. Carbamoyl phosphate + L-Ornithine <=> Orthophosphate + L-Citrulline (R01398, EC 2.1.3.3). Catalysed by ornithine carbamoyltransferase: LA2_06940.
4) L-Citrulline <=> N-(L-Arginino)succinate. Reaction R01954. No gene is listed for this step.
5) N-(L-Arginino)succinate <=> L-Arginine. Reaction R01086. No gene is listed for this step.
6) L-Arginine <=> CO2 + Ammonia. Reaction R13308. No gene is listed for this step.

## Further reactions
- (S)-3-Hydroxy-3-methylglutaryl-CoA <=> (R)-Mevalonate. (R)-Mevalonate + CoA + 2 NAD+ <=> (S)-3-Hydroxy-3-methylglutaryl-CoA + 2 NADH + 2 H+ (R02081, EC 1.1.1.88). Catalysed by hydroxymethylglutaryl-CoA reductase: LA2_03245.
- 3-Methyl-2-oxobutanoic acid <=> L-Valine. L-Valine + 2-Oxoglutarate <=> 3-Methyl-2-oxobutanoic acid + L-Glutamate (R01214, EC 2.6.1.42). Catalysed by branched-chain amino acid aminotransferase: LA2_07530.
- (S)-3-Methyl-2-oxopentanoic acid <=> L-Isoleucine. L-Isoleucine + 2-Oxoglutarate <=> (S)-3-Methyl-2-oxopentanoic acid + L-Glutamate (R02199, EC 2.6.1.42). Catalysed by branched-chain amino acid aminotransferase: LA2_07530.
- Glycine <=> L-Serine. 5,10-Methylenetetrahydrofolate + Glycine + H2O <=> Tetrahydrofolate + L-Serine (R00945, EC 2.1.2.1). Catalysed by glycine hydroxymethyltransferase: glyA (LA2_01390).
- 5-Amino-6-(1-D-ribitylamino)uracil + L-3,4-Dihydroxybutan-2-one 4-phosphate <=> 6,7-Dimethyl-8-(D-ribityl)lumazine. 5-Amino-6-(1-D-ribitylamino)uracil + L-3,4-Dihydroxybutan-2-one 4-phosphate <=> 6,7-Dimethyl-8-(D-ribityl)lumazine + 2 H2O + Orthophosphate (R04457, EC 2.5.1.78). Catalysed by 6,7-dimethyl-8-ribityllumazine synthase: ribH (LA2_06005).
- Riboflavin <=> FMN. ATP + Riboflavin <=> ADP + FMN (R00549, EC 2.7.1.26). Catalysed by riboflavin kinase / FMN adenylyltransferase: LA2_07090.
- FMN <=> FAD. ATP + FMN <=> Diphosphate + FAD (R00161, EC 2.7.7.2). Catalysed by riboflavin kinase / FMN adenylyltransferase: LA2_07090.
- D-Fructose 6-phosphate <=> D-Mannose 6-phosphate. D-Mannose 6-phosphate <=> D-Fructose 6-phosphate (R00772, EC 5.3.1.8). Catalysed by mannose-6-phosphate isomerase: LA2_03955.
- D-Glyceraldehyde 3-phosphate + Pyruvate <=> 1-Deoxy-D-xylulose 5-phosphate. Pyruvate + D-Glyceraldehyde 3-phosphate <=> 1-Deoxy-D-xylulose 5-phosphate + CO2 (R05636, EC 2.2.1.7). Catalysed by 1-deoxy-D-xylulose-5-phosphate synthase: LA2_01835.
- Anthraniloyl-CoA <=> 2-Methylquinolin-4-ol. Anthraniloyl-CoA + 2 Malonyl-CoA <=> 2-Methylquinolin-4-ol + 3 CO2 + 3 CoA (R12049, EC 2.3.1.-). Catalysed by acyl carrier protein: LA2_07365.
- L-Methionine <=> S-Adenosyl-L-methionine. Orthophosphate + Diphosphate + S-Adenosyl-L-methionine <=> ATP + L-Methionine + H2O (R00177, EC 2.5.1.6). Catalysed by S-adenosylmethionine synthetase: LA2_09140.
- L-Serine <=> O-Acetyl-L-serine. L-Serine + Acetyl-CoA <=> O-Acetyl-L-serine + CoA (R00586, EC 2.3.1.30). Catalysed by serine O-acetyltransferase: LA2_06970.
- 2-Dehydropantoate <=> (R)-Pantoate. (R)-Pantoate + NADP+ <=> 2-Dehydropantoate + NADPH + H+ (R02472, EC 1.1.1.169). Catalysed by 2-dehydropantoate 2-reductase: LA2_05350.
- trans,trans-Farnesyl diphosphate <=> di-trans,poly-cis-Undecaprenyl diphosphate. trans,trans-Farnesyl diphosphate + 8 Isopentenyl diphosphate <=> di-trans,poly-cis-Undecaprenyl diphosphate + 8 Diphosphate (R06447, EC 2.5.1.31). Catalysed by undecaprenyl diphosphate synthase: LA2_07155.
- Malonyl-CoA <=> Dodecanoyl-[acyl-carrier protein]. Malonyl-CoA + Acetyl-CoA <=> Dodecanoyl-[acyl-carrier protein] (R11671). Catalysed by 3-oxoacyl-[acyl-carrier protein] reductase: LA2_03420.
- Oxaloacetate <=> Phosphoenolpyruvate. ATP + Oxaloacetate <=> ADP + Phosphoenolpyruvate + CO2 (R00341, EC 4.1.1.49). Catalysed by phosphoenolpyruvate carboxykinase (ATP): LA2_02495.
- Phosphoenolpyruvate + Glycerone <=> Pyruvate + Glycerone phosphate (R01012, EC 2.7.1.121). Catalysed by phosphoenolpyruvate---glycerone phosphotransferase subunit DhaK: LA2_02515.
- Pyruvate <=> Phosphoenolpyruvate. ATP + Pyruvate <=> ADP + Phosphoenolpyruvate (R00200, EC 2.7.1.40). Catalysed by pyruvate kinase: LA2_04990.
- (S)-4-Hydroxymandelate <=> 4-Hydroxyphenylglyoxylate. (S)-4-Hydroxymandelate + Oxygen <=> 4-Hydroxyphenylglyoxylate + Hydrogen peroxide (R06633, EC 1.1.3.46). Catalysed by 4-hydroxymandelate oxidase: LA2_08960.
- Dimethylallyl diphosphate <=> tRNA containing 6-isopentenyladenosine. Dimethylallyl diphosphate + tRNA adenine <=> Diphosphate + tRNA containing 6-isopentenyladenosine (R01122, EC 2.5.1.75). Catalysed by tRNA dimethylallyltransferase: miaA (LA2_08425).
- Menaquinone <=> Menaquinol. Menaquinone + H+ + NADH <=> Menaquinol + NAD+ (R02964, EC 1.6.5.2). Catalysed by NAD(P)H dehydrogenase (quinone): LA2_05990.
- Phylloquinol <=> Phylloquinone. Phylloquinone + NADH + H+ <=> Phylloquinol + NAD+ (R03816, EC 1.6.5.2). Catalysed by NAD(P)H dehydrogenase (quinone): LA2_05990.
- 3-Phospho-D-glycerate <=> 3-Phospho-D-glyceroyl phosphate. ATP + 3-Phospho-D-glycerate <=> ADP + 3-Phospho-D-glyceroyl phosphate (R01512, EC 2.7.2.3). Catalysed by phosphoglycerate kinase: pgk (LA2_03605).
- L-Serine <=> Pyruvate. L-Serine <=> Pyruvate + Ammonia (R00220, EC 4.3.1.17). Catalysed by L-serine dehydratase: LA2_08035, LA2_08040.
- L-Cystathionine <=> L-Homocysteine. L-Cystathionine + H2O <=> L-Homocysteine + Ammonia + Pyruvate (R01286, EC 4.4.1.13). Catalysed by cysteine-S-conjugate beta-lyase: LA2_03950.
- 2-Oxo-5-methylthiopentanoic acid <=> Homomethionine. 2-Oxo-5-methylthiopentanoic acid + L-Amino acid <=> Homomethionine + 2-Oxo acid (R08622, EC 2.6.1.-). Catalysed by branched-chain amino acid aminotransferase: LA2_07530.
- L-Homocysteine <=> L-Methionine. S-Methyl-L-methionine + L-Homocysteine <=> 2 L-Methionine (R11063, EC 2.1.1.10). Catalysed by homocysteine S-methyltransferase: mmuM (LA2_05260).
- D-Glycerate <=> 2-Phospho-D-glycerate. D-Glycerate + ATP <=> 2-Phospho-D-glycerate + ADP (R08572, EC 2.7.1.165). Catalysed by glycerate 2-kinase: LA2_03730.
- 2-Phospho-D-glycerate <=> Phosphoenolpyruvate. 2-Phospho-D-glycerate <=> Phosphoenolpyruvate + H2O (R00658, EC 4.2.1.11). Catalysed by enolase 1/2/3: eno (LA2_04675).
- 2-Phospho-D-glycerate <=> 3-Phospho-D-glycerate (R01518, EC 5.4.2.11). Catalysed by 2,3-bisphosphoglycerate-dependent phosphoglycerate mutase: gpmA (LA2_01065), LA2_01765.
- Ammonia <=> Carbamoyl phosphate. ATP + Ammonia + HCO3- <=> ADP + Carbamoyl phosphate + H2O (R00150, EC 2.7.2.2). Catalysed by carbamate kinase: LA2_06935.
- Ammonia <=> L-Glutamine. L-Glutamine + H2O <=> L-Glutamate + Ammonia (R00256, EC 3.5.1.2, 6.3.5.5). Catalysed by carbamoyl-phosphate synthase large subunit: carB; carbamoyl-phosphate synthase small subunit: LA2_06475, LA2_07965; phosphoribosylformylglycinamidine synthase subunit PurQ / glutaminase: LA2_08795.
- L-Proline <=> (S)-1-Pyrroline-5-carboxylate. L-Proline + NAD+ <=> (S)-1-Pyrroline-5-carboxylate + NADH + H+ (R01248, EC 1.5.1.2). Catalysed by pyrroline-5-carboxylate reductase: LA2_06215.
- L-Proline <=> (S)-1-Pyrroline-5-carboxylate. L-Proline + NADP+ <=> (S)-1-Pyrroline-5-carboxylate + NADPH + H+ (R01251, EC 1.5.1.2). Catalysed by pyrroline-5-carboxylate reductase: LA2_06215.
- ATP + Glycerol <=> ADP + sn-Glycerol 3-phosphate (R00847, EC 2.7.1.30). Catalysed by glycerol kinase: LA2_10300.
- Phosphatidate <=> CDP-diacylglycerol. CTP + Phosphatidate <=> Diphosphate + CDP-diacylglycerol (R01799, EC 2.7.7.41). Catalysed by phosphatidate cytidylyltransferase: LA2_07150.
- Phosphatidate <=> 1-Acyl-sn-glycerol 3-phosphate. Phosphatidate + CoA <=> 1-Acyl-sn-glycerol 3-phosphate + Acyl-CoA (R02241, EC 2.3.1.51). Catalysed by 1-acyl-sn-glycerol-3-phosphate acyltransferase: LA2_07185.
- 1,2-Diacyl-sn-glycerol <=> Phosphatidate. ATP + 1,2-Diacyl-sn-glycerol <=> ADP + Phosphatidate (R02240, EC 2.7.1.107). Catalysed by diacylglycerol kinase (ATP): LA2_02880.
- L-Ornithine <=> Putrescine. L-Ornithine <=> Putrescine + CO2 (R00670, EC 4.1.1.17). Catalysed by ornithine decarboxylase: LA2_05210.
- sn-Glycerol 3-phosphate <=> Glycerone phosphate. sn-Glycerol 3-phosphate + NAD+ <=> Glycerone phosphate + NADH + H+ (R00842, EC 1.1.1.94). Catalysed by glycerol-3-phosphate dehydrogenase (NAD(P)+): gpsA (LA2_03495).
- sn-Glycerol 3-phosphate <=> Glycerone phosphate. sn-Glycerol 3-phosphate + NADP+ <=> Glycerone phosphate + NADPH + H+ (R00844, EC 1.1.1.94). Catalysed by glycerol-3-phosphate dehydrogenase (NAD(P)+): gpsA.
- sn-Glycerol 3-phosphate <=> 1-Acyl-sn-glycerol 3-phosphate. Acyl phosphate + sn-Glycerol 3-phosphate <=> 1-Acyl-sn-glycerol 3-phosphate + Orthophosphate (R12241, EC 2.3.1.275). Catalysed by acyl phosphate:glycerol-3-phosphate acyltransferase: LA2_01085, LA2_06280.
- D-Ribulose 5-phosphate <=> D-Xylulose 5-phosphate (R01529, EC 5.1.3.1). Catalysed by ribulose-phosphate 3-epimerase: LA2_07405.
- D-Fructose 6-phosphate <=> D-Fructose 1,6-bisphosphate. ATP + D-Fructose 6-phosphate <=> ADP + D-Fructose 1,6-bisphosphate (R00756, EC 2.7.1.11). Catalysed by 6-phosphofructokinase 1: LA2_04985.
- D-Fructose 1,6-bisphosphate <=> Glycerone phosphate + D-Glyceraldehyde 3-phosphate (R01068, EC 4.1.2.13). Catalysed by fructose-bisphosphate aldolase, class II: LA2_09055.
- D-Glyceraldehyde 3-phosphate <=> Glycerone phosphate (R01015, EC 5.3.1.1). Catalysed by triosephosphate isomerase (TIM): tpiA (LA2_03610).
- D-Glyceraldehyde 3-phosphate <=> 3-Phospho-D-glyceroyl phosphate. D-Glyceraldehyde 3-phosphate + Orthophosphate + NAD+ <=> 3-Phospho-D-glyceroyl phosphate + NADH + H+ (R01061, EC 1.2.1.12). Catalysed by glyceraldehyde 3-phosphate dehydrogenase (phosphorylating): LA2_03600.
- D-Ribose 5-phosphate <=> 5-Phospho-alpha-D-ribose 1-diphosphate. ATP + D-Ribose 5-phosphate <=> AMP + 5-Phospho-alpha-D-ribose 1-diphosphate (R01049, EC 2.7.6.1). Catalysed by ribose-phosphate pyrophosphokinase: LA2_00740, LA2_01260.
- D-Ribose 5-phosphate <=> D-Ribulose 5-phosphate (R01056, EC 5.3.1.6). Catalysed by ribose 5-phosphate isomerase A: LA2_03090.
- 2,3,4,5-Tetrahydrodipicolinate <=> N-Acetyl-L-2-amino-6-oxopimelate. 2,3,4,5-Tetrahydrodipicolinate + Acetyl-CoA + H2O <=> N-Acetyl-L-2-amino-6-oxopimelate + CoA (R04364, EC 2.3.1.89). Catalysed by tetrahydrodipicolinate N-acetyltransferase: LA2_04475.
- L-Arginine <=> L-Citrulline. L-Arginine + H2O <=> L-Citrulline + Ammonia (R00552, EC 3.5.3.6). Catalysed by arginine deiminase: LA2_06945.
- (S)-Malate <=> Fumarate. (S)-Malate <=> Fumarate + H2O (R01082, EC 4.2.1.2). Catalysed by fumarate hydratase, class II: fumC (LA2_04735).
- D-Glucose 1-phosphate <=> alpha-D-Glucose 6-phosphate (R00959, EC 5.4.2.2). Catalysed by phosphoglucomutase: LA2_03535.
- alpha-D-Glucose 6-phosphate <=> beta-D-Glucose 6-phosphate (R02739, EC 5.3.1.9). Catalysed by glucose-6-phosphate isomerase: pgi (LA2_03985).
- beta-D-Glucose 6-phosphate <=> D-Glucono-1,5-lactone 6-phosphate. beta-D-Glucose 6-phosphate + NADP+ <=> D-Glucono-1,5-lactone 6-phosphate + NADPH + H+ (R02736, EC 1.1.1.363, 1.1.1.49). Catalysed by glucose-6-phosphate 1-dehydrogenase: LA2_02145.
- D-Glucono-1,5-lactone 6-phosphate <=> 6-Phospho-D-gluconate. D-Glucono-1,5-lactone 6-phosphate + H2O <=> 6-Phospho-D-gluconate (R02035, EC 3.1.1.31). Catalysed by 6-phosphogluconolactonase: LA2_03375.
- 6-Phospho-D-gluconate <=> D-Ribulose 5-phosphate. 6-Phospho-D-gluconate + NADP+ <=> D-Ribulose 5-phosphate + CO2 + NADPH + H+ (R01528, EC 1.1.1.44). Catalysed by 6-phosphogluconate dehydrogenase: LA2_10760.
- 6-Phospho-D-gluconate <=> D-Ribulose 5-phosphate. 6-Phospho-D-gluconate + NAD+ <=> D-Ribulose 5-phosphate + CO2 + NADH + H+ (R10221, EC 1.1.1.343). Catalysed by 6-phosphogluconate dehydrogenase: LA2_10760.
- beta-D-Glucose 6-phosphate <=> D-Glucono-1,5-lactone 6-phosphate. beta-D-Glucose 6-phosphate + NAD+ <=> D-Glucono-1,5-lactone 6-phosphate + NADH + H+ (R10907, EC 1.1.1.363). Catalysed by glucose-6-phosphate 1-dehydrogenase: LA2_02145.
- alpha-D-Glucose 6-phosphate <=> beta-D-Fructose 6-phosphate (R02740, EC 5.3.1.9). Catalysed by glucose-6-phosphate isomerase: pgi.
- alpha-D-Glucose 6-phosphate <=> D-Fructose 6-phosphate (R13199, EC 5.3.1.9). Catalysed by glucose-6-phosphate isomerase: pgi.
- D-Glucose 1-phosphate <=> D-Glucose 6-phosphate (R08639, EC 5.4.2.2). Catalysed by phosphoglucomutase: LA2_03535.
- D-Gluconic acid <=> 6-Phospho-D-gluconate. ATP + D-Gluconic acid <=> ADP + 6-Phospho-D-gluconate (R01737, EC 2.7.1.12). Catalysed by gluconokinase: LA2_01830.
- D-Glucose 6-phosphate <=> D-Fructose 6-phosphate (R00771, EC 5.3.1.9). Catalysed by glucose-6-phosphate isomerase: pgi.
- Starch <=> D-Glucose 1-phosphate. Starch + Orthophosphate <=> Amylose + D-Glucose 1-phosphate (R02111, EC 2.4.1.1). Catalysed by glycogen phosphorylase: LA2_03525; pullulanase: LA2_02565.
- Starch <=> Maltose + Dextrin. Starch <=> Dextrin + Maltose (R02112, EC 3.2.1.133). Catalysed by cyclomaltodextrinase / maltogenic alpha-amylase / neopullulanase: LA2_03530, LA2_10275.
- Maltodextrin <=> Maltose. Maltodextrin + H2O <=> Maltose (R11262, EC 3.2.1.133). Catalysed by cyclomaltodextrinase / maltogenic alpha-amylase / neopullulanase: LA2_03530, LA2_10275.
- AMP <=> ADP. ATP + AMP <=> 2 ADP (R00127, EC 2.7.4.3). Catalysed by adenylate kinase: adk (LA2_01655).
- IMP <=> 1-(5'-Phosphoribosyl)-5-formamido-4-imidazolecarboxamide. IMP + H2O <=> 1-(5'-Phosphoribosyl)-5-formamido-4-imidazolecarboxamide (R01127, EC 3.5.4.10). Catalysed by phosphoribosylaminoimidazolecarboxamide formyltransferase / IMP cyclohydrolase: LA2_08770.
- IMP <=> Xanthosine 5'-phosphate. IMP + NAD+ + H2O <=> Xanthosine 5'-phosphate + NADH + H+ (R01130, EC 1.1.1.205). Catalysed by IMP dehydrogenase: LA2_01145.
- Xanthosine 5'-phosphate <=> Xanthine. Xanthosine 5'-phosphate + Diphosphate <=> Xanthine + 5-Phospho-alpha-D-ribose 1-diphosphate (R02142, EC 2.4.2.22, 2.4.2.8). Catalysed by hypoxanthine phosphoribosyltransferase: LA2_03180, LA2_05950; xanthine phosphoribosyltransferase: LA2_01335.
- L-Asparagine <=> L-Aspartate. ATP + L-Aspartate + Ammonia <=> AMP + Diphosphate + L-Asparagine (R00483, EC 6.3.1.1). Catalysed by aspartate--ammonia ligase: LA2_10375.
- L-Asparagine <=> L-Aspartate. L-Asparagine + H2O <=> L-Aspartate + Ammonia (R00485, EC 3.5.1.1). Catalysed by L-asparaginase: LA2_09460.
- L-Asparagine <=> L-Aspartate. ATP + L-Aspartate + L-Glutamine + H2O <=> AMP + Diphosphate + L-Asparagine + L-Glutamate (R00578, EC 6.3.5.4). Catalysed by asparagine synthase (glutamine-hydrolysing): LA2_00860.
- (S)-Lactate <=> Pyruvate. (S)-Lactate + NAD+ <=> Pyruvate + NADH + H+ (R00703, EC 1.1.1.27). Catalysed by L-lactate dehydrogenase: LA2_01445, ldh (LA2_04745), LA2_08490.
- Ethanol <=> Acetaldehyde. Ethanol + NAD+ <=> Acetaldehyde + NADH + H+ (R00754, EC 1.1.1.1). Catalysed by acetaldehyde dehydrogenase / alcohol dehydrogenase: LA2_02445.
- 5-Phosphoribosylamine <=> 5-Phospho-alpha-D-ribose 1-diphosphate. 5-Phosphoribosylamine + Diphosphate + L-Glutamate <=> L-Glutamine + 5-Phospho-alpha-D-ribose 1-diphosphate + H2O (R01072, EC 2.4.2.14). Catalysed by amidophosphoribosyltransferase: LA2_08785.
- L-Leucine <=> 4-Methyl-2-oxopentanoate. L-Leucine + 2-Oxoglutarate <=> 4-Methyl-2-oxopentanoate + L-Glutamate (R01090, EC 2.6.1.42). Catalysed by branched-chain amino acid aminotransferase: LA2_07530.
- alpha-D-Glucose <=> beta-D-Glucose (R01602, EC 5.1.3.3). Catalysed by aldose 1-epimerase: LA2_08315.
- Apo-[acyl-carrier protein] <=> Acyl-carrier protein. CoA + Apo-[acyl-carrier protein] <=> Adenosine 3',5'-bisphosphate + Acyl-carrier protein (R01625, EC 2.7.8.7). Catalysed by holo-[acyl-carrier protein] synthase: acpS (LA2_01430).
- N6-Acetyl-LL-2,6-diaminoheptanedioate <=> LL-2,6-Diaminoheptanedioate. N6-Acetyl-LL-2,6-diaminoheptanedioate + H2O <=> Acetate + LL-2,6-Diaminoheptanedioate (R02733, EC 3.5.1.47). Catalysed by N-acetyldiaminopimelate deacetylase: LA2_04480.
- 5-Phosphoribosylamine <=> 5'-Phosphoribosylglycinamide. ATP + 5-Phosphoribosylamine + Glycine <=> ADP + Orthophosphate + 5'-Phosphoribosylglycinamide (R04144, EC 6.3.4.13). Catalysed by phosphoribosylamine---glycine ligase: LA2_08765.
- 5'-Phosphoribosylglycinamide <=> 5'-Phosphoribosyl-N-formylglycinamide. 10-Formyltetrahydrofolate + 5'-Phosphoribosylglycinamide <=> Tetrahydrofolate + 5'-Phosphoribosyl-N-formylglycinamide (R04325, EC 2.1.2.2). Catalysed by phosphoribosylglycinamide formyltransferase 1: LA2_08775.
- 5'-Phosphoribosyl-N-formylglycinamide <=> 2-(Formamido)-N1-(5'-phosphoribosyl)acetamidine. ATP + 5'-Phosphoribosyl-N-formylglycinamide + L-Glutamine + H2O <=> ADP + Orthophosphate + 2-(Formamido)-N1-(5'-phosphoribosyl)acetamidine + L-Glutamate (R04463, EC 6.3.5.3). Catalysed by phosphoribosylformylglycinamidine synthase subunit PurS: LA2_08800; phosphoribosylformylglycinamidine synthase subunit PurQ / glutaminase: LA2_08795; phosphoribosylformylglycinamidine synthase subunit PurL: LA2_08790.
- 2-(Formamido)-N1-(5'-phosphoribosyl)acetamidine <=> Aminoimidazole ribotide. ATP + 2-(Formamido)-N1-(5'-phosphoribosyl)acetamidine <=> ADP + Orthophosphate + Aminoimidazole ribotide (R04208, EC 6.3.3.1). Catalysed by phosphoribosylformylglycinamidine cyclo-ligase: LA2_08780.
- Aminoimidazole ribotide <=> 5-Carboxyamino-1-(5-phospho-D-ribosyl)imidazole. ATP + Aminoimidazole ribotide + HCO3- <=> ADP + Orthophosphate + 5-Carboxyamino-1-(5-phospho-D-ribosyl)imidazole (R07404, EC 6.3.4.18). Catalysed by 5-(carboxyamino)imidazole ribonucleotide synthase: LA2_08810.
- 5-Carboxyamino-1-(5-phospho-D-ribosyl)imidazole <=> 1-(5-Phospho-D-ribosyl)-5-amino-4-imidazolecarboxylate (R07405, EC 5.4.99.18). Catalysed by 5-(carboxyamino)imidazole ribonucleotide mutase: LA2_08815.
- 1-(5-Phospho-D-ribosyl)-5-amino-4-imidazolecarboxylate <=> 1-(5'-Phosphoribosyl)-5-amino-4-(N-succinocarboxamide)-imidazole. ATP + 1-(5-Phospho-D-ribosyl)-5-amino-4-imidazolecarboxylate + L-Aspartate <=> ADP + Orthophosphate + 1-(5'-Phosphoribosyl)-5-amino-4-(N-succinocarboxamide)-imidazole (R04591, EC 6.3.2.6). Catalysed by phosphoribosylaminoimidazole-succinocarboxamide synthase: LA2_08805.
- 1-(5'-Phosphoribosyl)-5-amino-4-(N-succinocarboxamide)-imidazole <=> 1-(5'-Phosphoribosyl)-5-amino-4-imidazolecarboxamide. 1-(5'-Phosphoribosyl)-5-amino-4-(N-succinocarboxamide)-imidazole <=> Fumarate + 1-(5'-Phosphoribosyl)-5-amino-4-imidazolecarboxamide (R04559, EC 4.3.2.2). Catalysed by adenylosuccinate lyase: LA2_10355.
- 1-(5'-Phosphoribosyl)-5-amino-4-imidazolecarboxamide <=> 1-(5'-Phosphoribosyl)-5-formamido-4-imidazolecarboxamide. 10-Formyltetrahydrofolate + 1-(5'-Phosphoribosyl)-5-amino-4-imidazolecarboxamide <=> Tetrahydrofolate + 1-(5'-Phosphoribosyl)-5-formamido-4-imidazolecarboxamide (R04560, EC 2.1.2.3). Catalysed by phosphoribosylaminoimidazolecarboxamide formyltransferase / IMP cyclohydrolase: LA2_08770.
- N6-Acetyl-LL-2,6-diaminoheptanedioate <=> N-Acetyl-L-2-amino-6-oxopimelate. N6-Acetyl-LL-2,6-diaminoheptanedioate + 2-Oxoglutarate <=> N-Acetyl-L-2-amino-6-oxopimelate + L-Glutamate (R04467, EC 2.6.1.-). Catalysed by aminotransferase: LA2_02710, LA2_04495, LA2_04885.
- UDP-glucose <=> D-Glucose 1-phosphate. UTP + D-Glucose 1-phosphate <=> Diphosphate + UDP-glucose (R00289, EC 2.7.7.9). Catalysed by UTP--glucose-1-phosphate uridylyltransferase: LA2_03235, LA2_09485.
- D-Fructose <=> D-Fructose 6-phosphate. ATP + D-Fructose <=> ADP + D-Fructose 6-phosphate (R00760, EC 2.7.1.4). Catalysed by fructokinase: LA2_00075.
- Sucrose <=> D-Fructose. Sucrose + H2O <=> D-Fructose + D-Glucose (R00801, EC 3.2.1.20, 3.2.1.26). Catalysed by alpha-glucosidase: LA2_09990, LA2_10280; beta-fructofuranosidase: LA2_02065.
- Sinigrin-6-phosphate + H2O <=> Allyl isothiocyanate + Sulfate + D-Glucose 6-phosphate (R13792, EC 3.2.1.86). Catalysed by 6-phospho-beta-glucosidase: LA2_03770, LA2_04590, LA2_04640, LA2_04660, LA2_08975.

## Other genes on the map
- LA2_07370: putative glycerol-3-phosphate acyltransferase PlsX [K03621; EC 2.3.1.274]

Name of this pathway: Biosynthesis of secondary metabolites - Lactobacillus amylovorus GRL 1112
KEGG pathway lam01110
Class: Pathway map

## Modules complete in this genome
- C10-C20 isoprenoid biosynthesis, bacteria (M00364)
- dTDP-L-Rha biosynthesis, Glc-1P => dTDP-L-Rha (M00793)
